PlantCoreMetabolism v1.3.0 (AnyaLindstromBattle/Thesis): GDP-mannose biosynthesis II
Organism: an organism or community that the file does not name
4 reactions.

1. 2.7.7.13-RXN:Mannose-1-phosphate guanylyltransferase
   0.65 GTP + MANNOSE-1P + 0.35 aGTP + H+ => GDP-MANNOSE + 0.35 aPPI + 0.65 PPi  (cytoplasm)

2. PGLUCISOM-RXN:Glucose-6-phosphate isomerase, EC 5.3.1.9
   GLC-6-P <=> FRUCTOSE-6P  (cytoplasm)

3. MANNPISOM-RXN:Mannose-6-phosphate isomerase, EC 5.3.1.8
   FRUCTOSE-6P <=> MANNOSE-6P  (cytoplasm)

4. PGLUCISOM-RXN:Glucose-6-phosphate isomerase, EC 5.3.1.9
   GLC-6-P <=> FRUCTOSE-6P  (plastid)